Pyrimidine metabolism in an organism or community that the file does not name
Subsystem of target_model_temp_malcoa (kaist-sbml/gem), a genome-scale metabolic model of an organism or community that the file does not name. It holds 34 reactions and 30 genes.

reaction | equation | compartment | EC | gene rule | PMID
R00967: UTP:uridine 5'-phosphotransferase | UDP + H+ + UMP ⇌ UTP + Uridine | cytoplasm | - | SVEN_RS07895 | -
R00964: ATP:uridine 5'-phosphotransferase | H+ + ADP + UMP ⇌ Uridine + ATP | cytoplasm | - | SVEN_RS07895 | -
R00968: GTP:uridine 5'-phosphotransferase | GDP + UMP + H+ ⇌ GTP + Uridine | cytoplasm | - | SVEN_RS07895 | -
R02332: dUTP:uridine 5'-phosphotransferase | H+ + dUDP + UMP ⇌ Uridine + dUTP | cytoplasm | - | SVEN_RS07895 | -
R02023: 2'-Deoxyuridine 5'-triphosphate:oxydized-thioredoxin 2'-oxidoreductase | dUTP + H2O + Oxidized thioredoxin ⇌ Reduced thioredoxin + UTP | cytoplasm | - | SVEN_RS15050 | -
R02022: 2'-Deoxyuridine 5'-triphosphate:oxydized-thioredoxin 2'-oxidoreductase | Reduced thioredoxin + CTP ⇌ dCTP + Oxidized thioredoxin + H2O | cytoplasm | - | SVEN_RS15050 | -
R02371: dCTP:cytidine 5'-phosphotransferase | dCDP + H+ + CMP ⇌ Cytidine + dCTP | cytoplasm | - | SVEN_RS07895 | -
R00962: ITP:cytidine 5'-phosphotransferase | CMP + IDP + H+ ⇌ ITP + Cytidine | cytoplasm | - | SVEN_RS07895 | -
R00516: UTP:cytidine 5'-phosphotransferase | CMP + UDP + H+ ⇌ UTP + Cytidine | cytoplasm | - | SVEN_RS07895 | -
R02372: dUTP:cytidine 5'-phosphotransferase | dUDP + CMP + H+ ⇌ dUTP + Cytidine | cytoplasm | - | SVEN_RS07895 | -
R02096: dTTP:cytidine 5'-phosphotransferase | dTDP + CMP + H+ ⇌ Cytidine + dTTP | cytoplasm | - | SVEN_RS07895 | -
R02091: dGTP:cytidine 5'-phosphotransferase | H+ + CMP + dGDP ⇌ dGTP + Cytidine | cytoplasm | - | SVEN_RS07895 | -
R01548: dATP:cytidine 5'-phosphotransferase | CMP + dADP + H+ ⇌ Cytidine + dATP | cytoplasm | - | SVEN_RS07895 | -
R00517: GTP:cytidine 5'-phosphotransferase | GDP + H+ + CMP ⇌ GTP + Cytidine | cytoplasm | - | SVEN_RS07895 | -
R00513: ATP:cytidine 5'-phosphotransferase | H+ + CMP + ADP ⇌ Cytidine + ATP | cytoplasm | - | SVEN_RS07895 | -
R00511: cytidine-5'-monophosphate phosphohydrolase | H2O + CMP ⇌ Cytidine + Phosphate | cytoplasm | - | SVEN_RS30080 | -
R01549: dATP:uridine 5'-phosphotransferase | dADP + UMP + H+ ⇌ dATP + Uridine | cytoplasm | - | SVEN_RS07895 | -
R01880: dGTP:uridine 5'-phosphotransferase | H+ + UMP + dGDP ⇌ Uridine + dGTP | cytoplasm | - | SVEN_RS07895 | -
R02097: dTTP:uridine 5'-phosphotransferase | dTDP + UMP + H+ ⇌ dTTP + Uridine | cytoplasm | - | SVEN_RS07895 | -
R00378: deoxythymidine triphosphate:DNA deoxynucleotidyltransferase (DNA-directed) | Diphosphate ⇌ DNA + dTTP | cytoplasm | - | SVEN_RS18910 or SVEN_RS16335 or SVEN_RS16280 or SVEN_RS29290 or SVEN_RS06635 or SVEN_RS04675 or SVEN_RS11520 or SVEN_RS06640 or SVEN_RS08430 or SVEN_RS07225 or SVEN_RS05520 or SVEN_RS18065 or SVEN_RS25875 or SVEN_RS08015 | -
R00377: Deoxycytidine triphosphate:DNA deoxynucleotidyltransferase (DNA-directed) | Diphosphate ⇌ dCTP + DNA | cytoplasm | - | SVEN_RS18910 or SVEN_RS16335 or SVEN_RS16280 or SVEN_RS29290 or SVEN_RS06635 or SVEN_RS04675 or SVEN_RS11520 or SVEN_RS06640 or SVEN_RS08430 or SVEN_RS07225 or SVEN_RS05520 or SVEN_RS18065 or SVEN_RS25875 or SVEN_RS08015 | -
R02327: dCTP:uridine 5'-phosphotransferase | dCDP + H+ + UMP ⇌ Uridine + dCTP | cytoplasm | - | SVEN_RS07895 | -
R00970: ITP:uridine 5'-phosphotransferase | UMP + H+ + IDP ⇌ ITP + Uridine | cytoplasm | - | SVEN_RS07895 | -
R00571: UTP:ammonia ligase (ADP-forming) | ADP + Phosphate + 2 H+ + CTP ⇌ UTP + ATP + Ammonium | cytoplasm | - | SVEN_RS29210 | -
R00443: UTP:RNA uridylyltransferase | Diphosphate ⇌ RNA + UTP | cytoplasm | - | SVEN_RS21575 or SVEN_RS21570 or SVEN_RS21885 or SVEN_RS05240 | -
R00438: polyribonucleotide:phosphate uridylyltransferase | Phosphate ⇌ RNA + UDP | cytoplasm | - | SVEN_RS26730 | -
R00440: polyribonucleotide:phosphate cytidylyltransferase | Phosphate ⇌ RNA + CDP | cytoplasm | - | SVEN_RS26730 | -
R00442: CTP:RNA cytidylyltransferase (DNA-directed); | Diphosphate ⇌ RNA + CTP | cytoplasm | - | SVEN_RS21575 or SVEN_RS21570 or SVEN_RS21885 or SVEN_RS05240 | -
R00568: CTP aminohydrolase | CTP + H+ + H2O ⇌ Ammonium + UTP | cytoplasm | - | SVEN_RS30070 or SVEN_RS30075 | -
R01411: 5-Methylcytosine aminohydrolase | 5-Methylcytosine + H+ + H2O ⇌ Ammonium + Thymine | cytoplasm | - | SVEN_RS35060 | -
R01667: dCDP nucleotidohydrolase | H2O + dCDP ⇌ dCMP + Phosphate + H+ | cytoplasm | - | SVEN_RS28680 | -
R01664: 2'-deoxycytidine 5'-monophosphate phosphohydrolase | H2O + dCMP ⇌ Phosphate + Deoxycytidine | cytoplasm | - | SVEN_RS30080 | -
R00974: Cytosine aminohydrolase | H2O + H+ + Cytosine ⇌ Uracil + Ammonium | cytoplasm | - | SVEN_RS35060 | -
R01055: uracil hydro-lyase (adding D-ribose 5-phosphate;pseudouridine-5'-phosphate-forming) | H2O + pseudouridine 5'-phosphate(2-) ⇌ D-Ribose + Uracil | cytoplasm | - | SVEN_RS26620 or SVEN_RS06225 or SVEN_RS08490 | -

Genes: SVEN_RS07895, SVEN_RS29210, SVEN_RS26730, SVEN_RS15050, SVEN_RS21575, SVEN_RS21570, SVEN_RS21885, SVEN_RS05240, SVEN_RS35060, SVEN_RS28680, SVEN_RS30080, SVEN_RS18910, SVEN_RS16335, SVEN_RS16280, SVEN_RS29290, SVEN_RS06635, SVEN_RS04675, SVEN_RS11520, SVEN_RS06640, SVEN_RS08430, SVEN_RS07225, SVEN_RS05520, SVEN_RS18065, SVEN_RS25875, SVEN_RS08015, SVEN_RS26620, SVEN_RS06225, SVEN_RS08490, SVEN_RS30070, SVEN_RS30075